Cardiolipin Biosynthesis CL(a-13:0/i-15:0/a-15:0/i-17:0) (SMP0046269, PW047175)

Organism: Homo sapiens
Category: Disease

Summary
Cardiolipin (CL) is an important component of the inner mitochondrial membrane where it constitutes about 20% of the total lipid composition. It is essential for the optimal function of numerous enzymes that are involved in mitochondrial energy metabolism. (Wikipedia) Cardiolipin biosynthesis occurs mainly in the mitochondria, but there also exists an alternative synthesis route for CDP-diacylglycerol that takes place in the endoplasmic reticulum. This second route may supplement this pathway. All membrane-localized enzymes are coloured dark green in the image. First, dihydroxyacetone phosphate (or glycerone phosphate) from glycolysis is used by the cytosolic enzyme glycerol-3-phosphate dehydrogenase [NAD(+)] to synthesize sn-glycerol 3-phosphate. Second, the mitochondrial outer membrane enzyme glycerol-3-phosphate acyltransferase esterifies an acyl-group to the sn-1 position of sn-glycerol 3-phosphate to form 1-acyl-sn-glycerol 3-phosphate (lysophosphatidic acid or LPA). Third, the enzyme 1-acyl-sn-glycerol-3-phosphate acyltransferase converts LPA into phosphatidic acid (PA or 1,2-diacyl-sn-glycerol 3-phosphate) by esterifying an acyl-group to the sn-2 position of the glycerol backbone. PA is then transferred to the inner mitochondrial membrane to continue cardiolipin synthesis. Fourth, magnesium-dependent phosphatidate cytidylyltransferase catalyzes the conversion of PA into CDP-diacylglycerol. Fifth, CDP-diacylglycerol--glycerol-3-phosphate 3-phosphatidyltransferase synthesizes phosphatidylglycerophosphate (PGP). Sixth, phosphatidylglycerophosphatase and protein-tyrosine phosphatase dephosphorylates PGP to form phosphatidylglycerol (PG). Last, cardiolipin synthase catalyzes the synthesis of cardiolipin by transferring a phosphatidyl group from a second CDP-diacylglycerol to PG. It requires a divalent metal cation cofactor. Newly synthesized cardiolipins undergo remodeling, a process carried out by the enzyme tafazzin. A mutated tafazzin gene disrupts this post-synthetic remodeling and causes Barth syndrome (BTHS), an X-linked human disease (PMID: 16973164). BTHS patients seem to lack acyl specificity and consequently, many potential cardiolipin species can exist (PMID: 16226238).

Reactions and transport
1. NADH + Dihydroxyacetone phosphate + Hydrogen Ion => NAD + Glycerol 3-phosphate; catalyst: Glycerol-3-phosphate dehydrogenase [NAD(+)], cytoplasmic (GPD1)
2. Anteisotridecanoyl-CoA + Glycerol 3-phosphate => Coenzyme A + LPA(a-13:0/0:0); catalyst: Glycerol-3-phosphate acyltransferase 1, mitochondrial (GPAM)
3. Isopentadecanoyl-CoA + LPA(a-13:0/0:0) => Coenzyme A + PA(a-13:0/i-15:0); catalyst: 1-acyl-sn-glycerol-3-phosphate acyltransferase epsilon (AGPAT5)
4. Cytidine triphosphate + PA(a-13:0/i-15:0) => CDP-DG(a-13:0/i-15:0) + Pyrophosphate; catalyst: Phosphatidate cytidylyltransferase 2 (CDS2); EC 2.7.7.41
5. CDP-DG(a-13:0/i-15:0) + Glycerol 3-phosphate => Cytidine monophosphate + PGP(a-13:0/i-15:0); catalyst: CDP-diacylglycerol--glycerol-3-phosphate 3-phosphatidyltransferase, mitochondrial (PGS1); EC 2.7.8.5
6. Water + PGP(a-13:0/i-15:0) => PG(a-13:0/i-15:0) + Phosphate; catalyst: Phosphatidylglycerophosphatase and protein-tyrosine phosphatase 1 (PTPMT1)
7. CDP-DG(a-15:0/i-17:0) + PG(a-13:0/i-15:0) => Cytidine monophosphate + CL(a-13:0/i-15:0/a-15:0/i-17:0); catalyst: Cardiolipin synthase (CRLS1)

Linked pathways
Glycolysis via Dihydroxyacetone phosphate

Proteins
Phosphatidate cytidylyltransferase 2 (CDS2, O95674); Cardiolipin synthase (CRLS1, Q9UJA2); CDP-diacylglycerol--glycerol-3-phosphate 3-phosphatidyltransferase, mitochondrial (PGS1, Q32NB8); Glycerol-3-phosphate acyltransferase 1, mitochondrial (GPAM, Q9HCL2); Glycerol-3-phosphate dehydrogenase [NAD(+)], cytoplasmic (GPD1, P21695); Phosphatidylglycerophosphatase and protein-tyrosine phosphatase 1 (PTPMT1, Q8WUK0); 1-acyl-sn-glycerol-3-phosphate acyltransferase epsilon (AGPAT5, Q9NUQ2)

Metabolites
Anteisotridecanoyl-CoA; CDP-DG(a-13:0/i-15:0); CDP-DG(a-15:0/i-17:0); CL(a-13:0/i-15:0/a-15:0/i-17:0); Coenzyme A; Cytidine monophosphate; Cytidine triphosphate; Dihydroxyacetone phosphate; Glycerol 3-phosphate; Hydrogen Ion; Isopentadecanoyl-CoA; LPA(a-13:0/0:0); NAD; NADH; PA(a-13:0/i-15:0); PG(a-13:0/i-15:0); PGP(a-13:0/i-15:0); Phosphate; Pyrophosphate; Water

References
PMID 16678169, PMID 21173190, PMID 22409430, PMID 18238778, PMID 16460752, PMID 24549054, PMID 7772607, PMID 14702039, PMID 17974005